Lactobacillus paracollinoides strain TMW 1.1979 (Tjmoutinho/Lactobacillus): beta-Alanine metabolism
Organism: Secundilactobacillus paracollinoides
4 reactions and 6 genes.
The model file names no subsystems; reactions are grouped by the subsystem or pathway that their identifiers have in BiGG, VMH, KEGG or MetaCyc, so a group may be only a fragment of its pathway.

- H2O + N-Acetyl-beta-alanine <=> Acetate + beta-Alanine in the cytosol. N-Acetyl-beta-alanine amidohydrolase (EC 3.5.1.21), encoded by 240427_._19_._peg_._76.
- NADH + 2 H+ + beta-Alanine <=> H2O + NAD + 3-Aminopropanal in the cytosol. 3-aminopropanal:NAD+ oxidoreductase (EC 1.2.1.-, 1.2.1.19, 1.2.1.3), encoded by (240427_._19_._peg_._843 or 240427_._19_._peg_._844) or 240427_._19_._peg_._2104.
- beta-Alanyl-CoA <=> NH3 + Acrylyl-CoA in the cytosol. beta-alanyl-CoA ammonia-lyase (acryloyl-CoA-forming) (EC 4.3.1.6), encoded by 240427_._19_._peg_._2308.
- L-Aspartate + H+ => CO2 + beta-Alanine in the cytosol. L-aspartate 1-carboxy-lyase (beta-alanine-forming) (EC 4.1.1.11, 4.1.1.15), encoded by 240427_._19_._peg_._636.

Genes: 240427_._19_._peg_._76, 240427_._19_._peg_._2308, 240427_._19_._peg_._636, 240427_._19_._peg_._843, 240427_._19_._peg_._844, 240427_._19_._peg_._2104